Fig3A_workspace (cristalzucsd/Achromobacter_xylosoxidans): Lysine metabolism
Organism: Achromobacter
13 reactions and 14 genes.
The model file names no subsystems; reactions are grouped by the subsystem or pathway that their identifiers have in BiGG, VMH, KEGG or MetaCyc, so a group may be only a fragment of its pathway.

1. D Amino acid dehydrogenase
   FAD + H2O + D-Lysine => 6-Amino-2-oxohexanoate + FADH2 + Ammonium  (cytosol)
   Genes: G_fig_222_273_peg_3020 or G_fig_222_273_peg_3110 or G_fig_222_273_peg_3309

2. PPD2CSPp spontaneous cyclization reaction
   6-Amino-2-oxohexanoate => Delta1-Piperideine-2-carboxylate + H2O  (cytosol)
   Genes: none (spontaneous)

3. L PipecolateNADP 2 oxidoreductase, EC 1.5.1.1, 1.5.1.21, 1.5.1.25
   Delta1-Piperideine-2-carboxylate + H+ + NADPH => L-pipecolic acid; piperidine-2-carboxylic acid + NADP+  (cytosol)
   Genes: G_fig_222_273_peg_503

4. L Pipecolateoxygen 1 6 oxidoreductase, EC 1.5.3.7
   L-pipecolic acid; piperidine-2-carboxylic acid + O2 => Hydrogen peroxide + H+ + 2,3,4,5-Tetrahydropyridine-2-carboxylate  (cytosol)
   Genes: G_fig_222_273_peg_2095

5. AAPSAS, EC 1.2.1.31, 1.4.1.18
   H2O + H+ + 2,3,4,5-Tetrahydropyridine-2-carboxylate <=> L 2 Aminoadipate 6 semialdehyde  (cytosol)
   Genes: none (spontaneous)

6. L-aminoadipate-semialdehyde dehydrogenase (NADH), EC 1.2.1.31
   L 2 Aminoadipate 6 semialdehyde + H2O + NAD+ => L 2 Aminoadipate + 2 H+ + NADH  (cytosol)
   Genes: G_fig_222_273_peg_4583

7. 2 aminoadipate transaminase, EC 2.6.1.39
   2 Oxoadipate + L-Glutamate <=> L 2 Aminoadipate + 2-Oxoglutarate  (cytosol)
   Genes: G_fig_222_273_peg_2747 or G_fig_222_273_peg_4564 or G_fig_222_273_peg_830

8. 5-aminopentanoate:2-oxoglutarate aminotransferase, EC 2.6.1.48
   5-Aminopentanoate + 2-Oxoglutarate <=> L-Glutamate + 5-Oxopentanoate  (cytosol)

9. Glutarate-semialdehyde:NAD+ oxidoreductase, EC 1.2.1.20
   H2O + NAD+ + 5-Oxopentanoate <=> Glutarate + 2 H+ + NADH  (cytosol)
   Genes: G_fig_222_273_peg_4337 or G_fig_222_273_peg_6043

10. Glutarate hydroxylase
   2-Oxoglutarate + Glutarate + O2 => (S)-2-Hydroxyglutarate + CO2 + Succinate  (cytosol)

11. 2 Oxoadipatelipoamde 2 oxidoreductase decarboxylating and acceptor succinylating, EC 1.2.4.2
   2 Oxoadipate + H+ + Lipoamide => S-Glutaryldihydrolipoamide + CO2  (cytosol)
   Genes: G_fig_222_273_peg_1499

12. Glutaryl CoAdihydrolipoamide S succinyltransferase, EC 2.3.1.61
   S-Glutaryldihydrolipoamide + CoA <=> Dihydrolipoamide + Glutaryl-CoA mitochondria  (cytosol)
   Genes: G_fig_222_273_peg_1498 or G_fig_222_273_peg_1499

13. Glutaryl-CoA dehydrogenase (citosol), EC 1.3.8.6, 1.3.99.7
   FAD + Glutaryl-CoA mitochondria + H+ => Crotonoyl-CoA + CO2 + FADH2  (cytosol)
   Genes: G_fig_222_273_peg_4826

Genes: G_fig_222_273_peg_503, G_fig_222_273_peg_4583, G_fig_222_273_peg_2747, G_fig_222_273_peg_4564, G_fig_222_273_peg_830, G_fig_222_273_peg_3020, G_fig_222_273_peg_3110, G_fig_222_273_peg_3309, G_fig_222_273_peg_1498, G_fig_222_273_peg_1499, G_fig_222_273_peg_4826, G_fig_222_273_peg_2095, G_fig_222_273_peg_4337, G_fig_222_273_peg_6043